ecModel_batch (SysBioChalmers/EnzymeConstrained_humanModels): Protein degradation (part 1 of 2)
Organism: Homo sapiens
74 reactions and 15 genes.

- 43 ATP + 43 H2O + mitoApo-[ACP] → 43 ADP + 3 alanine + arginine + asparagine + 13 aspartate + cysteine + 9 glutamate + 3 glutamine + 3 glycine + histidine + 8 isoleucine + 10 leucine + 7 lysine + 5 methionine + 3 phenylalanine + 43 Pi + 5 proline + 3 serine + threonine + 4 tyrosine + 6 valine in the mitochondria. HMR_5267, no gene assigned.
- antichymotrypsin + 211 ATP + 211 H2O → pmet_HMR_5261 in the lysosome. (arm), encoded by CTSA or LGMN or CTSZ or CTSH or CTSC or CTSD or CTSL or CTSV or CTSK or CTSS or CTSB or TPP1 or CTSO.
- 1.5632e-07 prot_P10619 [extracellular] + pmet_HMR_5261 [lysosome] → 211 ADP [lysosome] + 34 alanine [lysosome] + 16 arginine [lysosome] + 19 asparagine [lysosome] + 25 aspartate [lysosome] + 3 cysteine [lysosome] + 29 glutamate [lysosome] + 17 glutamine [lysosome] + 16 glycine [lysosome] + 9 histidine [lysosome] + 20 isoleucine [lysosome] + 59 leucine [lysosome] + 26 lysine [lysosome] + 14 methionine [lysosome] + 25 phenylalanine [lysosome] + 211 Pi [lysosome] + 16 proline [lysosome] + 30 serine [lysosome] + 29 threonine [lysosome] + 3 tryptophan [lysosome] + 9 tyrosine [lysosome] + 24 valine [lysosome]. (No1), encoded by CTSA.
- pmet_HMR_5261 [lysosome] + 6.0386e-06 prot_Q99538 [extracellular] → 211 ADP [lysosome] + 34 alanine [lysosome] + 16 arginine [lysosome] + 19 asparagine [lysosome] + 25 aspartate [lysosome] + 3 cysteine [lysosome] + 29 glutamate [lysosome] + 17 glutamine [lysosome] + 16 glycine [lysosome] + 9 histidine [lysosome] + 20 isoleucine [lysosome] + 59 leucine [lysosome] + 26 lysine [lysosome] + 14 methionine [lysosome] + 25 phenylalanine [lysosome] + 211 Pi [lysosome] + 16 proline [lysosome] + 30 serine [lysosome] + 29 threonine [lysosome] + 3 tryptophan [lysosome] + 9 tyrosine [lysosome] + 24 valine [lysosome]. (No2), encoded by LGMN.
- pmet_HMR_5261 [lysosome] + 4.5687e-05 prot_Q9UBR2 [extracellular] → 211 ADP [lysosome] + 34 alanine [lysosome] + 16 arginine [lysosome] + 19 asparagine [lysosome] + 25 aspartate [lysosome] + 3 cysteine [lysosome] + 29 glutamate [lysosome] + 17 glutamine [lysosome] + 16 glycine [lysosome] + 9 histidine [lysosome] + 20 isoleucine [lysosome] + 59 leucine [lysosome] + 26 lysine [lysosome] + 14 methionine [lysosome] + 25 phenylalanine [lysosome] + 211 Pi [lysosome] + 16 proline [lysosome] + 30 serine [lysosome] + 29 threonine [lysosome] + 3 tryptophan [lysosome] + 9 tyrosine [lysosome] + 24 valine [lysosome]. (No3), encoded by CTSZ.
- pmet_HMR_5261 [lysosome] + 0.00010979 prot_P09668 [extracellular] → 211 ADP [lysosome] + 34 alanine [lysosome] + 16 arginine [lysosome] + 19 asparagine [lysosome] + 25 aspartate [lysosome] + 3 cysteine [lysosome] + 29 glutamate [lysosome] + 17 glutamine [lysosome] + 16 glycine [lysosome] + 9 histidine [lysosome] + 20 isoleucine [lysosome] + 59 leucine [lysosome] + 26 lysine [lysosome] + 14 methionine [lysosome] + 25 phenylalanine [lysosome] + 211 Pi [lysosome] + 16 proline [lysosome] + 30 serine [lysosome] + 29 threonine [lysosome] + 3 tryptophan [lysosome] + 9 tyrosine [lysosome] + 24 valine [lysosome]. (No4), encoded by CTSH.
- pmet_HMR_5261 [lysosome] + 9.4805e-07 prot_P53634 [extracellular] → 211 ADP [lysosome] + 34 alanine [lysosome] + 16 arginine [lysosome] + 19 asparagine [lysosome] + 25 aspartate [lysosome] + 3 cysteine [lysosome] + 29 glutamate [lysosome] + 17 glutamine [lysosome] + 16 glycine [lysosome] + 9 histidine [lysosome] + 20 isoleucine [lysosome] + 59 leucine [lysosome] + 26 lysine [lysosome] + 14 methionine [lysosome] + 25 phenylalanine [lysosome] + 211 Pi [lysosome] + 16 proline [lysosome] + 30 serine [lysosome] + 29 threonine [lysosome] + 3 tryptophan [lysosome] + 9 tyrosine [lysosome] + 24 valine [lysosome]. (No5), encoded by CTSC.
- pmet_HMR_5261 [lysosome] + 8.8464e-06 prot_P07339 [extracellular] → 211 ADP [lysosome] + 34 alanine [lysosome] + 16 arginine [lysosome] + 19 asparagine [lysosome] + 25 aspartate [lysosome] + 3 cysteine [lysosome] + 29 glutamate [lysosome] + 17 glutamine [lysosome] + 16 glycine [lysosome] + 9 histidine [lysosome] + 20 isoleucine [lysosome] + 59 leucine [lysosome] + 26 lysine [lysosome] + 14 methionine [lysosome] + 25 phenylalanine [lysosome] + 211 Pi [lysosome] + 16 proline [lysosome] + 30 serine [lysosome] + 29 threonine [lysosome] + 3 tryptophan [lysosome] + 9 tyrosine [lysosome] + 24 valine [lysosome]. (No6), encoded by CTSD.
- pmet_HMR_5261 [lysosome] + 5.5556e-06 prot_P07711 [extracellular] → 211 ADP [lysosome] + 34 alanine [lysosome] + 16 arginine [lysosome] + 19 asparagine [lysosome] + 25 aspartate [lysosome] + 3 cysteine [lysosome] + 29 glutamate [lysosome] + 17 glutamine [lysosome] + 16 glycine [lysosome] + 9 histidine [lysosome] + 20 isoleucine [lysosome] + 59 leucine [lysosome] + 26 lysine [lysosome] + 14 methionine [lysosome] + 25 phenylalanine [lysosome] + 211 Pi [lysosome] + 16 proline [lysosome] + 30 serine [lysosome] + 29 threonine [lysosome] + 3 tryptophan [lysosome] + 9 tyrosine [lysosome] + 24 valine [lysosome]. (No7), encoded by CTSL.
- pmet_HMR_5261 [lysosome] + 1.7806e-06 prot_O60911 [extracellular] → 211 ADP [lysosome] + 34 alanine [lysosome] + 16 arginine [lysosome] + 19 asparagine [lysosome] + 25 aspartate [lysosome] + 3 cysteine [lysosome] + 29 glutamate [lysosome] + 17 glutamine [lysosome] + 16 glycine [lysosome] + 9 histidine [lysosome] + 20 isoleucine [lysosome] + 59 leucine [lysosome] + 26 lysine [lysosome] + 14 methionine [lysosome] + 25 phenylalanine [lysosome] + 211 Pi [lysosome] + 16 proline [lysosome] + 30 serine [lysosome] + 29 threonine [lysosome] + 3 tryptophan [lysosome] + 9 tyrosine [lysosome] + 24 valine [lysosome]. (No8), encoded by CTSV.
- pmet_HMR_5261 [lysosome] + 3.0525e-06 prot_P43235 [extracellular] → 211 ADP [lysosome] + 34 alanine [lysosome] + 16 arginine [lysosome] + 19 asparagine [lysosome] + 25 aspartate [lysosome] + 3 cysteine [lysosome] + 29 glutamate [lysosome] + 17 glutamine [lysosome] + 16 glycine [lysosome] + 9 histidine [lysosome] + 20 isoleucine [lysosome] + 59 leucine [lysosome] + 26 lysine [lysosome] + 14 methionine [lysosome] + 25 phenylalanine [lysosome] + 211 Pi [lysosome] + 16 proline [lysosome] + 30 serine [lysosome] + 29 threonine [lysosome] + 3 tryptophan [lysosome] + 9 tyrosine [lysosome] + 24 valine [lysosome]. (No9), encoded by CTSK.
- pmet_HMR_5261 [lysosome] + 6.3131e-06 prot_P25774 [extracellular] → 211 ADP [lysosome] + 34 alanine [lysosome] + 16 arginine [lysosome] + 19 asparagine [lysosome] + 25 aspartate [lysosome] + 3 cysteine [lysosome] + 29 glutamate [lysosome] + 17 glutamine [lysosome] + 16 glycine [lysosome] + 9 histidine [lysosome] + 20 isoleucine [lysosome] + 59 leucine [lysosome] + 26 lysine [lysosome] + 14 methionine [lysosome] + 25 phenylalanine [lysosome] + 211 Pi [lysosome] + 16 proline [lysosome] + 30 serine [lysosome] + 29 threonine [lysosome] + 3 tryptophan [lysosome] + 9 tyrosine [lysosome] + 24 valine [lysosome]. (No10), encoded by CTSS.
- pmet_HMR_5261 [lysosome] + 7.6313e-07 prot_P07858 [extracellular] → 211 ADP [lysosome] + 34 alanine [lysosome] + 16 arginine [lysosome] + 19 asparagine [lysosome] + 25 aspartate [lysosome] + 3 cysteine [lysosome] + 29 glutamate [lysosome] + 17 glutamine [lysosome] + 16 glycine [lysosome] + 9 histidine [lysosome] + 20 isoleucine [lysosome] + 59 leucine [lysosome] + 26 lysine [lysosome] + 14 methionine [lysosome] + 25 phenylalanine [lysosome] + 211 Pi [lysosome] + 16 proline [lysosome] + 30 serine [lysosome] + 29 threonine [lysosome] + 3 tryptophan [lysosome] + 9 tyrosine [lysosome] + 24 valine [lysosome]. (No11), encoded by CTSB.
- pmet_HMR_5261 [lysosome] + 6.6677e-06 prot_O14773 [extracellular] → 211 ADP [lysosome] + 34 alanine [lysosome] + 16 arginine [lysosome] + 19 asparagine [lysosome] + 25 aspartate [lysosome] + 3 cysteine [lysosome] + 29 glutamate [lysosome] + 17 glutamine [lysosome] + 16 glycine [lysosome] + 9 histidine [lysosome] + 20 isoleucine [lysosome] + 59 leucine [lysosome] + 26 lysine [lysosome] + 14 methionine [lysosome] + 25 phenylalanine [lysosome] + 211 Pi [lysosome] + 16 proline [lysosome] + 30 serine [lysosome] + 29 threonine [lysosome] + 3 tryptophan [lysosome] + 9 tyrosine [lysosome] + 24 valine [lysosome]. (No12), encoded by TPP1.
- pmet_HMR_5261 [lysosome] + 7.6313e-07 prot_P43234 [extracellular] → 211 ADP [lysosome] + 34 alanine [lysosome] + 16 arginine [lysosome] + 19 asparagine [lysosome] + 25 aspartate [lysosome] + 3 cysteine [lysosome] + 29 glutamate [lysosome] + 17 glutamine [lysosome] + 16 glycine [lysosome] + 9 histidine [lysosome] + 20 isoleucine [lysosome] + 59 leucine [lysosome] + 26 lysine [lysosome] + 14 methionine [lysosome] + 25 phenylalanine [lysosome] + 211 Pi [lysosome] + 16 proline [lysosome] + 30 serine [lysosome] + 29 threonine [lysosome] + 3 tryptophan [lysosome] + 9 tyrosine [lysosome] + 24 valine [lysosome]. (No13), encoded by CTSO.
- antitrypsin + 209 ATP + 209 H2O → pmet_HMR_5263 in the lysosome. (arm), encoded by CTSA or LGMN or CTSZ or CTSH or CTSC or CTSD or CTSL or CTSV or CTSK or CTSS or CTSB or TPP1 or CTSO.
- 1.5632e-07 prot_P10619 [extracellular] + pmet_HMR_5263 [lysosome] → 209 ADP [lysosome] + 26 alanine [lysosome] + 7 arginine [lysosome] + 19 asparagine [lysosome] + 24 aspartate [lysosome] + 3 cysteine [lysosome] + 32 glutamate [lysosome] + 18 glutamine [lysosome] + 24 glycine [lysosome] + 13 histidine [lysosome] + 20 isoleucine [lysosome] + 51 leucine [lysosome] + 34 lysine [lysosome] + 10 methionine [lysosome] + 27 phenylalanine [lysosome] + 209 Pi [lysosome] + 19 proline [lysosome] + 25 serine [lysosome] + 30 threonine [lysosome] + 3 tryptophan [lysosome] + 6 tyrosine [lysosome] + 27 valine [lysosome]. (No1), encoded by CTSA.
- 6.0386e-06 prot_Q99538 [extracellular] + pmet_HMR_5263 [lysosome] → 209 ADP [lysosome] + 26 alanine [lysosome] + 7 arginine [lysosome] + 19 asparagine [lysosome] + 24 aspartate [lysosome] + 3 cysteine [lysosome] + 32 glutamate [lysosome] + 18 glutamine [lysosome] + 24 glycine [lysosome] + 13 histidine [lysosome] + 20 isoleucine [lysosome] + 51 leucine [lysosome] + 34 lysine [lysosome] + 10 methionine [lysosome] + 27 phenylalanine [lysosome] + 209 Pi [lysosome] + 19 proline [lysosome] + 25 serine [lysosome] + 30 threonine [lysosome] + 3 tryptophan [lysosome] + 6 tyrosine [lysosome] + 27 valine [lysosome]. (No2), encoded by LGMN.
- 4.5687e-05 prot_Q9UBR2 [extracellular] + pmet_HMR_5263 [lysosome] → 209 ADP [lysosome] + 26 alanine [lysosome] + 7 arginine [lysosome] + 19 asparagine [lysosome] + 24 aspartate [lysosome] + 3 cysteine [lysosome] + 32 glutamate [lysosome] + 18 glutamine [lysosome] + 24 glycine [lysosome] + 13 histidine [lysosome] + 20 isoleucine [lysosome] + 51 leucine [lysosome] + 34 lysine [lysosome] + 10 methionine [lysosome] + 27 phenylalanine [lysosome] + 209 Pi [lysosome] + 19 proline [lysosome] + 25 serine [lysosome] + 30 threonine [lysosome] + 3 tryptophan [lysosome] + 6 tyrosine [lysosome] + 27 valine [lysosome]. (No3), encoded by CTSZ.
- 0.00010979 prot_P09668 [extracellular] + pmet_HMR_5263 [lysosome] → 209 ADP [lysosome] + 26 alanine [lysosome] + 7 arginine [lysosome] + 19 asparagine [lysosome] + 24 aspartate [lysosome] + 3 cysteine [lysosome] + 32 glutamate [lysosome] + 18 glutamine [lysosome] + 24 glycine [lysosome] + 13 histidine [lysosome] + 20 isoleucine [lysosome] + 51 leucine [lysosome] + 34 lysine [lysosome] + 10 methionine [lysosome] + 27 phenylalanine [lysosome] + 209 Pi [lysosome] + 19 proline [lysosome] + 25 serine [lysosome] + 30 threonine [lysosome] + 3 tryptophan [lysosome] + 6 tyrosine [lysosome] + 27 valine [lysosome]. (No4), encoded by CTSH.
- 9.4805e-07 prot_P53634 [extracellular] + pmet_HMR_5263 [lysosome] → 209 ADP [lysosome] + 26 alanine [lysosome] + 7 arginine [lysosome] + 19 asparagine [lysosome] + 24 aspartate [lysosome] + 3 cysteine [lysosome] + 32 glutamate [lysosome] + 18 glutamine [lysosome] + 24 glycine [lysosome] + 13 histidine [lysosome] + 20 isoleucine [lysosome] + 51 leucine [lysosome] + 34 lysine [lysosome] + 10 methionine [lysosome] + 27 phenylalanine [lysosome] + 209 Pi [lysosome] + 19 proline [lysosome] + 25 serine [lysosome] + 30 threonine [lysosome] + 3 tryptophan [lysosome] + 6 tyrosine [lysosome] + 27 valine [lysosome]. (No5), encoded by CTSC.
- 8.8464e-06 prot_P07339 [extracellular] + pmet_HMR_5263 [lysosome] → 209 ADP [lysosome] + 26 alanine [lysosome] + 7 arginine [lysosome] + 19 asparagine [lysosome] + 24 aspartate [lysosome] + 3 cysteine [lysosome] + 32 glutamate [lysosome] + 18 glutamine [lysosome] + 24 glycine [lysosome] + 13 histidine [lysosome] + 20 isoleucine [lysosome] + 51 leucine [lysosome] + 34 lysine [lysosome] + 10 methionine [lysosome] + 27 phenylalanine [lysosome] + 209 Pi [lysosome] + 19 proline [lysosome] + 25 serine [lysosome] + 30 threonine [lysosome] + 3 tryptophan [lysosome] + 6 tyrosine [lysosome] + 27 valine [lysosome]. (No6), encoded by CTSD.
- 5.5556e-06 prot_P07711 [extracellular] + pmet_HMR_5263 [lysosome] → 209 ADP [lysosome] + 26 alanine [lysosome] + 7 arginine [lysosome] + 19 asparagine [lysosome] + 24 aspartate [lysosome] + 3 cysteine [lysosome] + 32 glutamate [lysosome] + 18 glutamine [lysosome] + 24 glycine [lysosome] + 13 histidine [lysosome] + 20 isoleucine [lysosome] + 51 leucine [lysosome] + 34 lysine [lysosome] + 10 methionine [lysosome] + 27 phenylalanine [lysosome] + 209 Pi [lysosome] + 19 proline [lysosome] + 25 serine [lysosome] + 30 threonine [lysosome] + 3 tryptophan [lysosome] + 6 tyrosine [lysosome] + 27 valine [lysosome]. (No7), encoded by CTSL.
- 1.7806e-06 prot_O60911 [extracellular] + pmet_HMR_5263 [lysosome] → 209 ADP [lysosome] + 26 alanine [lysosome] + 7 arginine [lysosome] + 19 asparagine [lysosome] + 24 aspartate [lysosome] + 3 cysteine [lysosome] + 32 glutamate [lysosome] + 18 glutamine [lysosome] + 24 glycine [lysosome] + 13 histidine [lysosome] + 20 isoleucine [lysosome] + 51 leucine [lysosome] + 34 lysine [lysosome] + 10 methionine [lysosome] + 27 phenylalanine [lysosome] + 209 Pi [lysosome] + 19 proline [lysosome] + 25 serine [lysosome] + 30 threonine [lysosome] + 3 tryptophan [lysosome] + 6 tyrosine [lysosome] + 27 valine [lysosome]. (No8), encoded by CTSV.
- 3.0525e-06 prot_P43235 [extracellular] + pmet_HMR_5263 [lysosome] → 209 ADP [lysosome] + 26 alanine [lysosome] + 7 arginine [lysosome] + 19 asparagine [lysosome] + 24 aspartate [lysosome] + 3 cysteine [lysosome] + 32 glutamate [lysosome] + 18 glutamine [lysosome] + 24 glycine [lysosome] + 13 histidine [lysosome] + 20 isoleucine [lysosome] + 51 leucine [lysosome] + 34 lysine [lysosome] + 10 methionine [lysosome] + 27 phenylalanine [lysosome] + 209 Pi [lysosome] + 19 proline [lysosome] + 25 serine [lysosome] + 30 threonine [lysosome] + 3 tryptophan [lysosome] + 6 tyrosine [lysosome] + 27 valine [lysosome]. (No9), encoded by CTSK.
- 6.3131e-06 prot_P25774 [extracellular] + pmet_HMR_5263 [lysosome] → 209 ADP [lysosome] + 26 alanine [lysosome] + 7 arginine [lysosome] + 19 asparagine [lysosome] + 24 aspartate [lysosome] + 3 cysteine [lysosome] + 32 glutamate [lysosome] + 18 glutamine [lysosome] + 24 glycine [lysosome] + 13 histidine [lysosome] + 20 isoleucine [lysosome] + 51 leucine [lysosome] + 34 lysine [lysosome] + 10 methionine [lysosome] + 27 phenylalanine [lysosome] + 209 Pi [lysosome] + 19 proline [lysosome] + 25 serine [lysosome] + 30 threonine [lysosome] + 3 tryptophan [lysosome] + 6 tyrosine [lysosome] + 27 valine [lysosome]. (No10), encoded by CTSS.
- 7.6313e-07 prot_P07858 [extracellular] + pmet_HMR_5263 [lysosome] → 209 ADP [lysosome] + 26 alanine [lysosome] + 7 arginine [lysosome] + 19 asparagine [lysosome] + 24 aspartate [lysosome] + 3 cysteine [lysosome] + 32 glutamate [lysosome] + 18 glutamine [lysosome] + 24 glycine [lysosome] + 13 histidine [lysosome] + 20 isoleucine [lysosome] + 51 leucine [lysosome] + 34 lysine [lysosome] + 10 methionine [lysosome] + 27 phenylalanine [lysosome] + 209 Pi [lysosome] + 19 proline [lysosome] + 25 serine [lysosome] + 30 threonine [lysosome] + 3 tryptophan [lysosome] + 6 tyrosine [lysosome] + 27 valine [lysosome]. (No11), encoded by CTSB.
- 6.6677e-06 prot_O14773 [extracellular] + pmet_HMR_5263 [lysosome] → 209 ADP [lysosome] + 26 alanine [lysosome] + 7 arginine [lysosome] + 19 asparagine [lysosome] + 24 aspartate [lysosome] + 3 cysteine [lysosome] + 32 glutamate [lysosome] + 18 glutamine [lysosome] + 24 glycine [lysosome] + 13 histidine [lysosome] + 20 isoleucine [lysosome] + 51 leucine [lysosome] + 34 lysine [lysosome] + 10 methionine [lysosome] + 27 phenylalanine [lysosome] + 209 Pi [lysosome] + 19 proline [lysosome] + 25 serine [lysosome] + 30 threonine [lysosome] + 3 tryptophan [lysosome] + 6 tyrosine [lysosome] + 27 valine [lysosome]. (No12), encoded by TPP1.
- 7.6313e-07 prot_P43234 [extracellular] + pmet_HMR_5263 [lysosome] → 209 ADP [lysosome] + 26 alanine [lysosome] + 7 arginine [lysosome] + 19 asparagine [lysosome] + 24 aspartate [lysosome] + 3 cysteine [lysosome] + 32 glutamate [lysosome] + 18 glutamine [lysosome] + 24 glycine [lysosome] + 13 histidine [lysosome] + 20 isoleucine [lysosome] + 51 leucine [lysosome] + 34 lysine [lysosome] + 10 methionine [lysosome] + 27 phenylalanine [lysosome] + 209 Pi [lysosome] + 19 proline [lysosome] + 25 serine [lysosome] + 30 threonine [lysosome] + 3 tryptophan [lysosome] + 6 tyrosine [lysosome] + 27 valine [lysosome]. (No13), encoded by CTSO.
- 203 ATP + 203 H2O + haptoglobin → pmet_HMR_5274 in the lysosome. (arm), encoded by CTSA or LGMN or CTSZ or CTSH or CTSC or CTSD or CTSL or CTSV or CTSK or CTSS or CTSB or TPP1 or CTSO.
- 1.5632e-07 prot_P10619 [extracellular] + pmet_HMR_5274 [lysosome] → 203 ADP [lysosome] + 30 alanine [lysosome] + 9 arginine [lysosome] + 21 asparagine [lysosome] + 25 aspartate [lysosome] + 12 cysteine [lysosome] + 25 glutamate [lysosome] + 17 glutamine [lysosome] + 31 glycine [lysosome] + 13 histidine [lysosome] + 18 isoleucine [lysosome] + 31 leucine [lysosome] + 35 lysine [lysosome] + 5 methionine [lysosome] + 8 phenylalanine [lysosome] + 203 Pi [lysosome] + 21 proline [lysosome] + 18 serine [lysosome] + 22 threonine [lysosome] + 8 tryptophan [lysosome] + 21 tyrosine [lysosome] + 36 valine [lysosome]. (No1), encoded by CTSA.
- 6.0386e-06 prot_Q99538 [extracellular] + pmet_HMR_5274 [lysosome] → 203 ADP [lysosome] + 30 alanine [lysosome] + 9 arginine [lysosome] + 21 asparagine [lysosome] + 25 aspartate [lysosome] + 12 cysteine [lysosome] + 25 glutamate [lysosome] + 17 glutamine [lysosome] + 31 glycine [lysosome] + 13 histidine [lysosome] + 18 isoleucine [lysosome] + 31 leucine [lysosome] + 35 lysine [lysosome] + 5 methionine [lysosome] + 8 phenylalanine [lysosome] + 203 Pi [lysosome] + 21 proline [lysosome] + 18 serine [lysosome] + 22 threonine [lysosome] + 8 tryptophan [lysosome] + 21 tyrosine [lysosome] + 36 valine [lysosome]. (No2), encoded by LGMN.
- 4.5687e-05 prot_Q9UBR2 [extracellular] + pmet_HMR_5274 [lysosome] → 203 ADP [lysosome] + 30 alanine [lysosome] + 9 arginine [lysosome] + 21 asparagine [lysosome] + 25 aspartate [lysosome] + 12 cysteine [lysosome] + 25 glutamate [lysosome] + 17 glutamine [lysosome] + 31 glycine [lysosome] + 13 histidine [lysosome] + 18 isoleucine [lysosome] + 31 leucine [lysosome] + 35 lysine [lysosome] + 5 methionine [lysosome] + 8 phenylalanine [lysosome] + 203 Pi [lysosome] + 21 proline [lysosome] + 18 serine [lysosome] + 22 threonine [lysosome] + 8 tryptophan [lysosome] + 21 tyrosine [lysosome] + 36 valine [lysosome]. (No3), encoded by CTSZ.
- 0.00010979 prot_P09668 [extracellular] + pmet_HMR_5274 [lysosome] → 203 ADP [lysosome] + 30 alanine [lysosome] + 9 arginine [lysosome] + 21 asparagine [lysosome] + 25 aspartate [lysosome] + 12 cysteine [lysosome] + 25 glutamate [lysosome] + 17 glutamine [lysosome] + 31 glycine [lysosome] + 13 histidine [lysosome] + 18 isoleucine [lysosome] + 31 leucine [lysosome] + 35 lysine [lysosome] + 5 methionine [lysosome] + 8 phenylalanine [lysosome] + 203 Pi [lysosome] + 21 proline [lysosome] + 18 serine [lysosome] + 22 threonine [lysosome] + 8 tryptophan [lysosome] + 21 tyrosine [lysosome] + 36 valine [lysosome]. (No4), encoded by CTSH.
- 9.4805e-07 prot_P53634 [extracellular] + pmet_HMR_5274 [lysosome] → 203 ADP [lysosome] + 30 alanine [lysosome] + 9 arginine [lysosome] + 21 asparagine [lysosome] + 25 aspartate [lysosome] + 12 cysteine [lysosome] + 25 glutamate [lysosome] + 17 glutamine [lysosome] + 31 glycine [lysosome] + 13 histidine [lysosome] + 18 isoleucine [lysosome] + 31 leucine [lysosome] + 35 lysine [lysosome] + 5 methionine [lysosome] + 8 phenylalanine [lysosome] + 203 Pi [lysosome] + 21 proline [lysosome] + 18 serine [lysosome] + 22 threonine [lysosome] + 8 tryptophan [lysosome] + 21 tyrosine [lysosome] + 36 valine [lysosome]. (No5), encoded by CTSC.
- 8.8464e-06 prot_P07339 [extracellular] + pmet_HMR_5274 [lysosome] → 203 ADP [lysosome] + 30 alanine [lysosome] + 9 arginine [lysosome] + 21 asparagine [lysosome] + 25 aspartate [lysosome] + 12 cysteine [lysosome] + 25 glutamate [lysosome] + 17 glutamine [lysosome] + 31 glycine [lysosome] + 13 histidine [lysosome] + 18 isoleucine [lysosome] + 31 leucine [lysosome] + 35 lysine [lysosome] + 5 methionine [lysosome] + 8 phenylalanine [lysosome] + 203 Pi [lysosome] + 21 proline [lysosome] + 18 serine [lysosome] + 22 threonine [lysosome] + 8 tryptophan [lysosome] + 21 tyrosine [lysosome] + 36 valine [lysosome]. (No6), encoded by CTSD.
- 5.5556e-06 prot_P07711 [extracellular] + pmet_HMR_5274 [lysosome] → 203 ADP [lysosome] + 30 alanine [lysosome] + 9 arginine [lysosome] + 21 asparagine [lysosome] + 25 aspartate [lysosome] + 12 cysteine [lysosome] + 25 glutamate [lysosome] + 17 glutamine [lysosome] + 31 glycine [lysosome] + 13 histidine [lysosome] + 18 isoleucine [lysosome] + 31 leucine [lysosome] + 35 lysine [lysosome] + 5 methionine [lysosome] + 8 phenylalanine [lysosome] + 203 Pi [lysosome] + 21 proline [lysosome] + 18 serine [lysosome] + 22 threonine [lysosome] + 8 tryptophan [lysosome] + 21 tyrosine [lysosome] + 36 valine [lysosome]. (No7), encoded by CTSL.